Amino sugar and nucleotide sugar metabolism - Hydrogenophaga sp. RAC07
KEGG pathway hyr00520
Organism: Hydrogenophaga sp. RAC07 (Prokaryotes > Bacteria > Betaproteobacteria > Hydrogenophaga)
The steps and any description are KEGG's general ones. This genome's genes are matched to them by orthology.
Only part of this genome's gene assignments is listed here.
Class: Metabolism > Glycan biosynthesis and metabolism

UDP-MurNAc biosynthesis, Fru-6P => UDP-MurNAc (module M00995, complete in this genome)
1. D-Fructose 6-phosphate => D-Glucosamine 6-phosphate. L-Glutamine + D-Fructose 6-phosphate <=> L-Glutamate + D-Glucosamine 6-phosphate (R00768, EC 2.6.1.16). Catalysed by glutamine---fructose-6-phosphate transaminase (isomerizing): glmS (BSY239_3420).
2. D-Glucosamine 6-phosphate <=> alpha-D-Glucosamine 1-phosphate. alpha-D-Glucosamine 1-phosphate <=> D-Glucosamine 6-phosphate (R02060, EC 5.4.2.10). Catalysed by phosphoglucosamine mutase: glmM (BSY239_1562).
3. alpha-D-Glucosamine 1-phosphate => N-Acetyl-alpha-D-glucosamine 1-phosphate. Acetyl-CoA + alpha-D-Glucosamine 1-phosphate <=> CoA + N-Acetyl-alpha-D-glucosamine 1-phosphate (R05332, EC 2.3.1.157). Catalysed by bifunctional UDP-N-acetylglucosamine pyrophosphorylase / glucosamine-1-phosphate N-acetyltransferase: glmU (BSY239_3423).
4. N-Acetyl-alpha-D-glucosamine 1-phosphate => UDP-N-acetyl-alpha-D-glucosamine. UTP + N-Acetyl-alpha-D-glucosamine 1-phosphate <=> Diphosphate + UDP-N-acetyl-alpha-D-glucosamine (R00416, EC 2.7.7.23). Catalysed by bifunctional UDP-N-acetylglucosamine pyrophosphorylase / glucosamine-1-phosphate N-acetyltransferase: glmU.
5. UDP-N-acetyl-alpha-D-glucosamine => UDP-N-acetyl-3-(1-carboxyvinyl)-D-glucosamine. Phosphoenolpyruvate + UDP-N-acetyl-alpha-D-glucosamine <=> UDP-N-acetyl-3-(1-carboxyvinyl)-D-glucosamine + Orthophosphate (R00660, EC 2.5.1.7). Catalysed by UDP-N-acetylglucosamine 1-carboxyvinyltransferase: murA (BSY239_3086).
6. UDP-N-acetyl-3-(1-carboxyvinyl)-D-glucosamine => UDP-N-acetylmuramate. UDP-N-acetylmuramate + NAD+ <=> UDP-N-acetyl-3-(1-carboxyvinyl)-D-glucosamine + NADH + H+ (R03191, EC 1.3.1.98). Catalysed by UDP-N-acetylmuramate dehydrogenase: murB (BSY239_872). Alternatively: UDP-N-acetylmuramate + NADP+ <=> UDP-N-acetyl-3-(1-carboxyvinyl)-D-glucosamine + NADPH + H+ (R03192, EC 1.3.1.98). Catalysed by UDP-N-acetylmuramate dehydrogenase: murB.

GDP-Man biosynthesis, Fru-6P => GDP-Man (module M01000, complete in this genome)
1. D-Fructose 6-phosphate <=> D-Mannose 6-phosphate. D-Mannose 6-phosphate <=> D-Fructose 6-phosphate (R00772, EC 5.3.1.8). Catalysed by mannose-1-phosphate guanylyltransferase / mannose-6-phosphate isomerase: BSY239_2534.
2. D-Mannose 6-phosphate <=> D-Mannose 1-phosphate (R01818, EC 5.4.2.8). Catalysed by phosphomannomutase: BSY239_2570.
3. D-Mannose 1-phosphate <=> GDP-mannose. GTP + D-Mannose 1-phosphate <=> Diphosphate + GDP-mannose (R00885, EC 2.7.7.13). Catalysed by mannose-1-phosphate guanylyltransferase / mannose-6-phosphate isomerase: BSY239_2534.

UDP-GlcA/GalA biosynthesis, UDP-Glc => UDP-GlcA => UDP-GalA (module M00999, complete in this genome)
1. UDP-glucose => UDP-glucuronate. UDP-glucose + H2O + 2 NAD+ <=> UDP-glucuronate + 2 NADH + 2 H+ (R00286, EC 1.1.1.22). Catalysed by UDPglucose 6-dehydrogenase: BSY239_1533.
2. UDP-glucuronate <=> UDP-D-galacturonate (R01385, EC 5.1.3.6). Catalysed by UDP-glucuronate 4-epimerase: BSY239_711.

UDP-MurNAc biosynthesis, anhMurNAc => UDP-MurNAc (module M00996, partly present)
1. 1,6-Anhydro-N-acetyl-beta-muramate => N-Acetylmuramic acid 6-phosphate. Reaction R12755.
2. N-Acetylmuramic acid 6-phosphate => N-Acetylmuramate. N-Acetylmuramic acid 6-phosphate + H2O <=> N-Acetylmuramate + Orthophosphate (R11785, EC 3.1.3.105). Catalysed by N-acetyl-D-muramate 6-phosphate phosphatase: gph (BSY239_1125).
3. N-Acetylmuramate => N-Acetylmuramic acid alpha-1-phosphate. N-Acetylmuramate + ATP <=> N-Acetylmuramic acid alpha-1-phosphate + ADP (R11024, EC 2.7.1.221). Catalysed by N-acetylmuramate 1-kinase: BSY239_4151.
4. N-Acetylmuramic acid alpha-1-phosphate => UDP-N-acetylmuramate. N-Acetylmuramic acid alpha-1-phosphate + UTP <=> UDP-N-acetylmuramate + Diphosphate (R11025, EC 2.7.7.99). Catalysed by N-acetyl-alpha-D-muramate 1-phosphate uridylyltransferase: BSY239_4162.

UDP-Glc biosynthesis, Glc => UDP-Glc (module M00549, partly present)
1. alpha-D-Glucose => alpha-D-Glucose 6-phosphate. ATP + alpha-D-Glucose <=> ADP + alpha-D-Glucose 6-phosphate (R01786, EC 2.7.1.2). Catalysed by glucokinase: glk (BSY239_3451).
2. alpha-D-Glucose 6-phosphate <=> D-Glucose 1-phosphate. Reaction R00959.
3. D-Glucose 1-phosphate <=> UDP-glucose. UTP + D-Glucose 1-phosphate <=> Diphosphate + UDP-glucose (R00289, EC 2.7.7.9). Catalysed by UTP--glucose-1-phosphate uridylyltransferase: galU (BSY239_2533).

Further reactions
* UDP-glucose <=> UDP-alpha-D-galactose (R00291, EC 5.1.3.2). Catalysed by UDP-glucose 4-epimerase: galE (BSY239_2536).
* N-Acetyl-D-glucosamine => N-Acetyl-alpha-D-glucosamine 1-phosphate. N-Acetyl-D-glucosamine + ATP <=> N-Acetyl-alpha-D-glucosamine 1-phosphate + ADP (R08968, EC 2.7.1.162, 2.7.1.-). Catalysed by N-acetylmuramate 1-kinase: BSY239_4151.
* Chitobiose => N-Acetyl-D-glucosamine. Chitobiose + H2O <=> 2 N-Acetyl-D-glucosamine (R00022, EC 3.2.1.52). Catalysed by beta-N-acetylhexosaminidase: BSY239_2509.
* alpha-D-Glucose 6-phosphate <=> beta-D-Fructose 6-phosphate (R02740, EC 5.3.1.9). Catalysed by glucose-6-phosphate isomerase: BSY239_1010.
* alpha-D-Glucose 6-phosphate <=> D-Fructose 6-phosphate (R13199, EC 5.3.1.9). Catalysed by glucose-6-phosphate isomerase: BSY239_1010.
* D-Glucose 1-phosphate <=> ADP-glucose. ATP + D-Glucose 1-phosphate <=> Diphosphate + ADP-glucose (R00948, EC 2.7.7.27). Catalysed by glucose-1-phosphate adenylyltransferase: glgC (BSY239_3562).
* D-Glucose 1-phosphate => dTDP-glucose. dTTP + D-Glucose 1-phosphate <=> Diphosphate + dTDP-glucose (R02328, EC 2.7.7.24). Catalysed by glucose-1-phosphate thymidylyltransferase: rfbA (BSY239_4280).
* D-Mannose => D-Mannose 6-phosphate. Protein N(pi)-phospho-L-histidine + D-Mannose <=> Protein histidine + D-Mannose 6-phosphate (R02630, EC 2.7.1.191). Catalysed by mannose PTS system EIIA component: BSY239_4341.
* D-Fructose => D-Fructose 6-phosphate. ATP + D-Fructose <=> ADP + D-Fructose 6-phosphate (R00760, EC 2.7.1.4). Catalysed by fructokinase: BSY239_1015.

Modules complete in this genome
* UDP-GlcNAc biosynthesis, prokaryotes, Fru-6P => UDP-GlcNAc (M00909)
* UDP-MurNAc biosynthesis, Fru-6P => UDP-MurNAc (M00995)
* UDP-GlcA/GalA biosynthesis, UDP-Glc => UDP-GlcA => UDP-GalA (M00999)
* GDP-Man biosynthesis, Fru-6P => GDP-Man (M01000)
